One subsystem of AGORA 1.03 Odoribacter splanchnicus 1651/6, DSM 20712, a genome-scale metabolic model of Odoribacter splanchnicus 1651/6, DSM 20712: 11 reactions and 10 genes.

- 3-methyl-2-oxobutanoate + Water + 5,10-Methylenetetrahydrofolate → 2-Dehydropantoate + 5,6,7,8-Tetrahydrofolate in the cytosol. 3-methyl-2-oxobutanoate hydroxymethyltransferase (EC 2.1.2.11), encoded by 709991.5.peg.515.
- 2-Dehydropantoate + proton + Nicotinamide adenine dinucleotide phosphate - reduced ⇌ Nicotinamide adenine dinucleotide phosphate + (R)-Pantoate in the cytosol. 2 dehydropantoate 2 reductase, encoded by 709991.5.peg.1545 or 709991.5.peg.3090.
- beta-alanine + ATP + (R)-Pantoate → AMP + proton + (R)-Pantothenate + Diphosphate in the cytosol. pantothenate synthase (EC 6.3.2.1), encoded by 709991.5.peg.2919.
- ATP + (R)-Pantothenate → D-4-Phosphopantothenate + ADP + proton in the cytosol. Pantothenate Kinase (EC 2.7.1.33), encoded by 709991.5.peg.3561.
- D-4-Phosphopantothenate + ATP + L-cysteine → N-((R)-4-Phosphopantothenoyl)-L-cysteine + AMP + proton + Diphosphate in the cytosol. Phosphopantothenate-Cysteine Ligase (EC 6.3.2, 6.3.2.5), encoded by 709991.5.peg.3441.
- N-((R)-4-Phosphopantothenoyl)-L-cysteine + proton → carbon dioxide + Pantetheine 4-phosphate in the cytosol. Phosphopantothenoylcysteine Decarboxylase (EC 4.1.1.36), encoded by 709991.5.peg.3441 and 709991.5.peg.3441.
- ATP + proton + Pantetheine 4-phosphate → Dephospho-CoA + Diphosphate in the cytosol. Phosphopantetheine Adenylyltransferase (Ec 2.7.7.3), encoded by 709991.5.peg.1720.
- ATP + Dephospho-CoA → ADP + Coenzyme A + proton in the cytosol. Dephospho Coenzyme A Kinase (EC 2.7.1.24), encoded by 709991.5.peg.1517 or 709991.5.peg.3804.
- D-4-Phosphopantothenate + CTP + L-cysteine → N-((R)-4-Phosphopantothenoyl)-L-cysteine + CMP + proton + Diphosphate in the cytosol. (R)-4-Phosphopantothenate:L-Cysteine Ligase Ec:6.3.2.5, encoded by 709991.5.peg.3441.
- apoprotein + Coenzyme A → acyl carrier protein + proton + adenosine 3,5-bismonophosphate(4-) in the cytosol. acyl-carrier protein synthase (EC 2.7.8.7), no gene assigned.
- acyl carrier protein + Water → apoprotein + proton + Pantetheine 4-phosphate in the cytosol. [acyl-carrier-protein] phosphodiesterase (EC 3.1.4.14), encoded by 709991.5.peg.1383.

Subsystem: CoA synthesis